GCA_003269275.1 (dienerlab/2026_strain_course): pyruvate fermentation to (R)-acetoin II
Organism: an organism or community that the file does not name
7 reactions and 3 genes.

1. pyruvate:pyruvate acetaldehydetransferase (decarboxylating) (rxn00003_c0), EC 2.2.1.6
   H+ + 2 Pyruvate => CO2 + ALCTT  (cytosol)
   Genes: QLTS01000001_1_673 or QLTS01000012_1_50 or QLTS01000012_1_9

2. 2-Acetolactate pyruvate-lyase (carboxylating) (rxn02185_c0), EC 2.2.1.6
   ALCTT + TPP <=> Pyruvate + 2-Hydroxyethyl-ThPP  (cytosol)
   Genes: QLTS01000001_1_673 or QLTS01000012_1_50 or QLTS01000012_1_9

3. pyruvate:thiamin diphosphate acetaldehydetransferase (decarboxylating) (rxn00011_c0), EC 2.2.1.6
   H+ + Pyruvate + TPP => CO2 + 2-Hydroxyethyl-ThPP  (cytosol)
   Genes: QLTS01000001_1_673 or QLTS01000012_1_50 or QLTS01000012_1_9

4. (S)-2-Aceto-2-hydroxybutanoate pyruvate-lyase (carboxylating) (rxn03194_c0), EC 2.2.1.6
   2-Hydroxyethyl-ThPP + 2-Oxobutyrate <=> TPP + 2-Aceto-2-hydroxybutanoate  (cytosol)
   Genes: QLTS01000001_1_673 or QLTS01000012_1_50 or QLTS01000012_1_9

5. (S)-2-Acetolactate pyruvate-lyase (carboxylating) (rxn15491_c0), EC 2.2.1.6
   TPP + (2S)-2-hydroxy-2-methyl-3-oxobutanoate <=> Pyruvate + 2-Hydroxyethyl-ThPP  (cytosol)
   Genes: QLTS01000001_1_673 or QLTS01000012_1_50 or QLTS01000012_1_9

6. pyruvate:2-oxobutanoate acetaldehydetransferase (decarboxylating) (rxn08043_c0), EC 2.2.1.6
   H+ + Pyruvate + 2-Oxobutyrate => CO2 + 2-Aceto-2-hydroxybutanoate  (cytosol)
   Genes: QLTS01000001_1_673 or QLTS01000012_1_50 or QLTS01000012_1_9

7. pyruvate:pyruvate acetaldehydetransferase (decarboxylating) (rxn15021_c0), EC 2.2.1.6
   H+ + 2 Pyruvate => CO2 + (2S)-2-hydroxy-2-methyl-3-oxobutanoate  (cytosol)
   Genes: QLTS01000001_1_673 or QLTS01000012_1_50 or QLTS01000012_1_9